Cardiolipin Biosynthesis CL(i-13:0/14:0/i-15:0/a-17:0) (SMP0677458)

Organism: Rattus norvegicus
Category: Metabolite Pathway / Metabolic
Propagated by homology from SMP0231534

Summary:
Cardiolipin (CL) is an important component of the inner mitochondrial membrane where it constitutes about 20% of the total lipid composition. It is essential for the optimal function of numerous enzymes that are involved in mitochondrial energy metabolism (Wikipedia). Cardiolipin biosynthesis occurs mainly in the mitochondria, but there also exists an alternative synthesis route for CDP-diacylglycerol that takes place in the endoplasmic reticulum. This second route may supplement this pathway. All membrane-localized enzymes are coloured dark green in the image. First, dihydroxyacetone phosphate (or glycerone phosphate) from glycolysis is used by the cytosolic enzyme glycerol-3-phosphate dehydrogenase [NAD(+)] to synthesize sn-glycerol 3-phosphate. Second, the mitochondrial outer membrane enzyme glycerol-3-phosphate acyltransferase esterifies an acyl-group to the sn-1 position of sn-glycerol 3-phosphate to form 1-acyl-sn-glycerol 3-phosphate (lysophosphatidic acid or LPA). Third, the enzyme 1-acyl-sn-glycerol-3-phosphate acyltransferase converts LPA into phosphatidic acid (PA or 1,2-diacyl-sn-glycerol 3-phosphate) by esterifying an acyl-group to the sn-2 position of the glycerol backbone. PA is then transferred to the inner mitochondrial membrane to continue cardiolipin synthesis. Fourth, magnesium-dependent phosphatidate cytidylyltransferase catalyzes the conversion of PA into CDP-diacylglycerol. Fifth, CDP-diacylglycerol--glycerol-3-phosphate 3-phosphatidyltransferase synthesizes phosphatidylglycerophosphate (PGP). Sixth, phosphatidylglycerophosphatase and protein-tyrosine phosphatase dephosphorylates PGP to form phosphatidylglycerol (PG). Last, cardiolipin synthase catalyzes the synthesis of cardiolipin by transferring a phosphatidyl group from a second CDP-diacylglycerol to PG. It requires a divalent metal cation cofactor.

References:
PMID 15057822, PMID 22673903, PMID 15489334, PMID 15632090